One subsystem of v4.1.2 (JBiaggi/GECKO), a genome-scale metabolic model of Yarrowia lipolytica: 3 reactions and 3 genes.

1. beta-1,4 mannosyltransferase, EC 2.4.1.142
   5.82277 prot_Q6C3K2 + GDP-alpha-D-mannose + N,N'-diacetylchitobiosyldiphosphodolichol -> beta-D-mannosyldiacetylchitobiosyldiphosphodolichol + GDP  (cytoplasm)
   Genes: YALI0E34133g
   Evidence: PMID 6368538
   Note: Reaction included due to orthology with S. cerevisiae gene, added by getModelFromHomology

2. dolichol kinase, EC 2.7.1.108
   15.8818 prot_Q6C5D6 + CTP + dolichol -> CDP + dolichyl phosphate + H+  (cytoplasm)
   Genes: YALI0E18942g
   Note: Reaction included due to orthology with S. cerevisiae gene, added by getModelFromHomology

3. dolichyl-phosphate D-mannosyltransferase, EC 2.4.1.83
   0.0947579 prot_Q6CA34 [cytoplasm] + dolichyl phosphate [cytoplasm] + GDP-alpha-D-mannose [cytoplasm] -> dolichyl D-mannosyl phosphate [endoplasmic reticulum] + GDP [cytoplasm]
   Genes: YALI0D06281g
   Note: Reaction included due to orthology with S. cerevisiae gene

Subsystem: N-Glycan biosynthesis